Galactose metabolism in Enterococcus sulfureus
Subsystem of 1356.0 (lanl/friendlyNets), a genome-scale metabolic model of Enterococcus sulfureus. It holds 13 reactions and 10 genes.
The model file names no subsystems; reactions are grouped by the subsystem or pathway that their identifiers have in BiGG, VMH, KEGG or MetaCyc, so a group may be only a fragment of its pathway.

1. ATP:D-tagatose-6-phosphate 1-phosphotransferase, EC 2.7.1.11, 2.7.1.144, 2.7.1.56
   D-Tagatose 6-phosphate + ATP -> D-Tagatose 1,6-biphosphate + ADP + H+  (cytosol)
   Genes: EOT51297.1

2. UDPglucose 4-epimerase, EC 5.1.3.2
   UDP-glucose <-> UDP-galactose  (cytosol)
   Genes: EOT47028.1

3. UDP-D-galactopyranose furanomutase, EC 5.4.99.9
   UDP-galactose <-> UDP-D-galacto-1,4-furanose  (cytosol)
   Genes: EOT49292.1

4. UDPglucose:alpha-D-galactose-1-phosphate uridylyltransferase, EC 2.7.7.12
   UDP-glucose + D-Galactose 1-phosphate <-> UDP-galactose + Glucose-1-phosphate  (cytosol)
   Genes: EOT47027.1

5. Protein-N(pai)-phosphohistidine:sugar N(pai)-phosphotransferase, EC 2.7.1.69
   Dulcose + Protein N-pros-phosphohistidine <-> Galactitol 1-phosphate + Protein histidine  (cytosol)
   Genes: EOT45916.1

6. N-Acetyl-D-galactosamine 6-phosphate amidohydrolase, EC 3.5.1.25
   N-Acetyl-D-galactosamine 6-phosphate + H2O <-> D-Galactosamine 6-phosphate + Acetate  (cytosol)
   Genes: EOT47536.1

7. a-galactosidase (stachyose), EC 3.2.1.22
   Stachyose + H2O -> Galactose + Melitose  (cytosol)
   Genes: EOT45527.1

8. melibiose galactohydrolase, EC 3.2.1.22
   Melibiose + H2O <-> D-Glucose + Galactose  (cytosol)
   Genes: EOT45527.1

9. ATP:D-galactose 1-phosphotransferase, EC 2.7.1.6
   ATP + Galactose -> ADP + H+ + D-Galactose 1-phosphate  (cytosol)
   Genes: EOT47029.1

10. UTP:alpha-D-galactose-1-phosphate uridylyltransferase, EC 2.7.7.10
   D-Galactose 1-phosphate + UTP -> PPi + UDP-galactose  (cytosol)
   Genes: EOT47027.1

11. Raffinose galactohydrolase, EC 3.2.1.22
   Melitose + H2O -> Sucrose + Galactose  (cytosol)
   Genes: EOT45527.1

12. sucrose glucohydrolase, EC 3.2.1.10, 3.2.1.20, 3.2.1.48
   Sucrose + H2O -> D-Glucose + D-Fructose  (cytosol)
   Genes: EOT45525.1 or EOT47128.1

13. rxn03838, EC 3.2.1.22
   Manninotriose + H2O -> Galactose + Melibiose  (cytosol)
   Genes: EOT45527.1

Genes: EOT51297.1, EOT47028.1, EOT45525.1, EOT47128.1, EOT49292.1, EOT45916.1, EOT45527.1, EOT47027.1, EOT47536.1, EOT47029.1